Aminosugar metabolism in Lactobacillus iners SPIN 1401G
Subsystem of AGORA2 Lactobacillus iners SPIN 1401G, a genome-scale metabolic model of Lactobacillus iners SPIN 1401G, version 2.01. It holds 12 reactions and 13 genes.
Reactions are grouped by the subsystem they have in other AGORA2 strains.

reaction | equation | compartment | EC | gene rule | PMID
N-Acetylneuraminate 9-Phosphate Pyruvate-Lyase (Pyruvate-Phosphorylating) | N-acetyl-D-mannosamine 6-phosphate(2-) + H2O + Phosphoenolpyruvate → N-Acetylneuraminate 9-phosphate + phosphate | cytoplasm | 2.5.1.57 | WP_006736762.1 | -
N-Acetylglucosamine-6-Phosphate Deacetylase | N-acetyl-D-glucosamine 6-phosphate(2-) + H2O → Acetate + D-Glucosamine 6-phosphate | cytoplasm | 3.5.1.25 | WP_006738294.1 or HMPREF9210_RS04645 | -
Glucosamine-6-Phosphate Deaminase | D-Glucosamine 6-phosphate + H2O → D-Fructose 6-phosphate + Ammonium | cytoplasm | 3.5.99.6 | HMPREF9210_RS00690 or nagB | -
Glutamine-Fructose-6-Phosphate Transaminase | D-Fructose 6-phosphate + L-glutamine → D-Glucosamine 6-phosphate + L-glutamate | cytoplasm | 2.6.1.16 | 879295.3.317.peg | -
UDPglucosamine 4-epimerase | UDP-glucosamine ⇌ UDP-galactosamine | cytoplasm | - | HMPREF9210_RS01480 | -
UDP-N-Acetylglucosamine Diphosphorylase | N-Acetyl-D-glucosamine 1-phosphate + H+ + UTP → Diphosphate + UDP-N-acetyl-alpha-D-glucosamine(2-) | cytoplasm | 2.7.7.23 | 879295.3.773_5_4.peg | -
UDP-N-acetylglucosamine 2-epimerase | UDP-N-acetyl-alpha-D-glucosamine(2-) ⇌ UDP-N-acetyl-D-mannosamine | cytoplasm | 5.1.3.14 | WP_006738113.1 or HMPREF9210_RS02200 | -
beta-1,4-N-acetylmannosaminyltransferase | UDP-N-acetyl-D-mannosamine + Undecaprenyl diphospho N-acetyl-glucosamine ⇌ N-Acetyl-beta-D-mannosaminyl-1,4-N-acetyl-D- glucosaminyldiphosphoundecaprenol + H+ + UDP | cytoplasm | 2.4.1.187 | HMPREF9210_RS02815 | -
UDP-N-acetyl-D-glucosamine 2-epimerase (Hydrolysis) | H2O + UDP-N-acetyl-alpha-D-glucosamine(2-) ⇌ N-acetyl-D-mannosamine + H+ + UDP | cytoplasm | 3.2.1.183, 5.1.3.14, 5.1.3.7 | WP_006738113.1 or HMPREF9210_RS02200 | -
N-acetylneuraminate synthase | N-acetyl-D-mannosamine + H2O + Phosphoenolpyruvate → N-acetylneuraminate + phosphate | cytoplasm | 2.5.1.56, 4.1.3.19 | WP_006736762.1 | -
UDP-N-Acetylglucosamine 4-Epimerase | UDP-N-acetyl-alpha-D-glucosamine(2-) ⇌ UDP-N-acetyl-D-galactosamine(2-) | cytoplasm | 5.1.3.7 | HMPREF9210_RS01480 | -
UDP-N-acetylglucosamine 1-carboxyvinyltransferase (EC 2.5.1.7) | Phosphoenolpyruvate + UDP-N-acetyl-alpha-D-glucosamine(2-) ⇌ phosphate + UDP-N-acetyl-3-O-(1-carboxyvinyl)-D-glucosamine | cytoplasm | 2.5.1.7 | G6Z82_RS00580 or HMPREF9210_RS04235 | -

Genes: WP_006736762.1, WP_006738294.1, HMPREF9210_RS04645, HMPREF9210_RS01480, HMPREF9210_RS00690, nagB, 879295.3.317.peg, HMPREF9210_RS02815, WP_006738113.1, HMPREF9210_RS02200, G6Z82_RS00580, HMPREF9210_RS04235, 879295.3.773_5_4.peg